Valine, leucine and isoleucine degradation in Buchnera aphidicola str. Ua (Uroleucon ambrosiae)
Subsystem of Path2Models BMID000000140627, a genome-scale metabolic model of Buchnera aphidicola str. Ua (Uroleucon ambrosiae). It holds 7 reactions and 8 genes.
The model assigns no subsystems; reactions are grouped by the KEGG pathway of their KEGG reaction, so a group may be only a fragment of its pathway. Arrows are two-way because the pipeline did not curate directions.

- H(+) + NADH(2-) + Enzyme N6-(lipoyl)lysine ⇌ dihydrolipoylprotein + NAD(+) in the intracellular. enzyme N6-(dihydrolipoyl)lysine:NAD+ oxidoreductase (EC 1.8.1.4), encoded by BUAMB_192 or BUAMB_283 or BUAMB_284 or BUAMB_190 or BUAMB_191.
- dihydrolipoylprotein + 2-methylbutanoyl-CoA ⇌ CoA + [Dihydrolipoyllysine-residue (2-methylpropanoyl)transferase] S-(2-methylbutanoyl)dihydrolipoyllysine in the intracellular. (S)-2-methylbutanoyl-CoA:enzyme N6-(dihydrolipoyl)lysine S-(2-methylbutanoyl)transferase (EC 2.3.1.168), encoded by BUAMB_192.
- H(+) + [Dihydrolipoyllysine-residue (2-methylpropanoyl)transferase] S-(2-methylbutanoyl)dihydrolipoyllysine + Thiamine diphosphate ⇌ 2-Methyl-1-hydroxybutyl-TPP + Enzyme N6-(lipoyl)lysine in the intracellular. R07604 (EC 1.2.4.4), encoded by BUAMB_192.
- 2 H(+) + (S)-3-methyl-2-oxovalerate + Thiamine diphosphate ⇌ CO(2) + 2-Methyl-1-hydroxybutyl-TPP in the intracellular. R07603 (EC 1.2.4.4), encoded by BUAMB_192.
- 2-oxoglutarate + L-isoleucine zwitterion ⇌ (S)-3-methyl-2-oxovalerate + L-glutamate in the intracellular. L-Isoleucine:2-oxoglutarate aminotransferase (EC 2.6.1.42, 2.6.1.67), encoded by MetaCyc_MONOMER_6016.
- 4-methyl-2-oxopentanoate + L-glutamate ⇌ L-leucine zwitterion + 2-oxoglutarate in the intracellular. L-Leucine:2-oxoglutarate aminotransferase (EC 2.6.1.42, 2.6.1.6, 2.6.1.67), encoded by MetaCyc_MONOMER_6040.
- 3-methyl-2-oxobutanoate + L-glutamate ⇌ L-valine zwitterion + 2-oxoglutarate in the intracellular. L-Valine:2-oxoglutarate aminotransferase (EC 2.6.1.42, 2.6.1.6), encoded by MetaCyc_MONOMER_6028.

Genes: BUAMB_192, BUAMB_283, BUAMB_284, BUAMB_190, BUAMB_191, MetaCyc_MONOMER_6016, MetaCyc_MONOMER_6040, MetaCyc_MONOMER_6028